One subsystem of Path2Models BMID000000141035, a genome-scale metabolic model of Helicobacter pylori ELS37: 2 reactions and 1 gene.
The model assigns no subsystems; reactions are grouped by the KEGG pathway of their KEGG reaction, so a group may be only a fragment of its pathway. Arrows are two-way because the pipeline did not curate directions.

1. R07859, EC 3.1.1.4
   alpha-linolenate + 1-acylglycerophosphocholine <-> a 1,2-diacyl-sn-glycero-3-phosphocholine + H2O  (intracellular)
   Genes: HPELS_04365

2. R07860, EC 3.1.1.32
   2-acylglycerophosphocholine + alpha-linolenate <-> a 1,2-diacyl-sn-glycero-3-phosphocholine + H2O  (intracellular)
   Genes: HPELS_04365

Subsystem: alpha-Linolenic acid metabolism